Cardiolipin Biosynthesis CL(20:2(11Z,14Z)/18:0/22:5(4Z,7Z,10Z,13Z,16Z)/20:2(11Z,14Z)) (SMP0318547)

Organism: Mus musculus
Category: Metabolite Pathway / Metabolic

Summary:
Cardiolipin (CL) is an important component of the inner mitochondrial membrane where it constitutes about 20% of the total lipid composition. It is essential for the optimal function of numerous enzymes that are involved in mitochondrial energy metabolism (Wikipedia). Cardiolipin biosynthesis occurs mainly in the mitochondria, but there also exists an alternative synthesis route for CDP-diacylglycerol that takes place in the endoplasmic reticulum. This second route may supplement this pathway. All membrane-localized enzymes are coloured dark green in the image. First, dihydroxyacetone phosphate (or glycerone phosphate) from glycolysis is used by the cytosolic enzyme glycerol-3-phosphate dehydrogenase [NAD(+)] to synthesize sn-glycerol 3-phosphate. Second, the mitochondrial outer membrane enzyme glycerol-3-phosphate acyltransferase esterifies an acyl-group to the sn-1 position of sn-glycerol 3-phosphate to form 1-acyl-sn-glycerol 3-phosphate (lysophosphatidic acid or LPA). Third, the enzyme 1-acyl-sn-glycerol-3-phosphate acyltransferase converts LPA into phosphatidic acid (PA or 1,2-diacyl-sn-glycerol 3-phosphate) by esterifying an acyl-group to the sn-2 position of the glycerol backbone. PA is then transferred to the inner mitochondrial membrane to continue cardiolipin synthesis. Fourth, magnesium-dependent phosphatidate cytidylyltransferase catalyzes the conversion of PA into CDP-diacylglycerol. Fifth, CDP-diacylglycerol--glycerol-3-phosphate 3-phosphatidyltransferase synthesizes phosphatidylglycerophosphate (PGP). Sixth, phosphatidylglycerophosphatase and protein-tyrosine phosphatase dephosphorylates PGP to form phosphatidylglycerol (PG). Last, cardiolipin synthase catalyzes the synthesis of cardiolipin by transferring a phosphatidyl group from a second CDP-diacylglycerol to PG. It requires a divalent metal cation cofactor.

Reactions among these elements:
1. Dihydroxyacetone phosphate + NADH => Glycerol 3-phosphate + NAD; catalysed by Glycerol-3-phosphate dehydrogenase [NAD(+)], cytoplasmic (Gpd1)
2. Eicosadienoyl-CoA + Glycerol 3-phosphate => Coenzyme A + LysoPA(20:2(11Z,14Z)/0:0); catalysed by Glycerol-3-phosphate acyltransferase (Gpam)

Proteins:
Glycerol-3-phosphate dehydrogenase [NAD(+)], cytoplasmic (Gpd1, P13707); Glycerol-3-phosphate dehydrogenase [NAD(+)], cytoplasmic (Gpd1, Q5DTS5); 1-Acyl-sn-glycerol-3-phosphate acyltransferase epsilon (Agpat5, Q9D1E8); 1-acyl-sn-glycerol-3-phosphate acyltransferase epsilon (Agpat5, Q8CGN6); Phosphatidate cytidylyltransferase 2 (Cds2, Q99L43); Phosphatidate cytidylyltransferase 2 (Cds2, Q6NSU1); CDP-diacylglycerol--glycerol-3-phosphate 3-phosphatidyltransferase, mitochondrial (Pgs1, Q8BHF7); CDP-diacylglycerol--glycerol-3-phosphate 3-phosphatidyltransferase, mitochondrial (Pgs1, Q8R4R7); Phosphatidylglycerophosphatase and protein-tyrosine phosphatase 1 (Ptpmt1, Q66GT5); Phosphatidylglycerophosphatase and protein-tyrosine phosphatase 1 (Ptpmt1, Q9D622); Glycerol-3-phosphate acyltransferase; Cardiolipin synthase

Genes in the diagram:
Gpam, Crls1

Metabolites:
Coenzyme A; Cytidine monophosphate; Cytidine triphosphate; Dihydroxyacetone phosphate; Eicosadienoyl-CoA; Glycerol 3-phosphate; Hydrogen Ion; LysoPA(20:2(11Z,14Z)/0:0); NAD; NADH; PA(20:2(11Z,14Z)/18:0); PG(16:0/16:0); Phosphate; Pyrophosphate; Stearoyl-CoA; Water

References:
PMID 3027100, PMID 3755721, PMID 3015943, PMID 1721057, PMID 16682971, PMID 16141072